Pathway: Cyanoamino acid metabolism - Shewanella sp. Arc9-LZ
KEGG pathway shea00460
Organism: Shewanella sp. Arc9-LZ (Prokaryotes > Bacteria > other Gammaproteobacteria > Shewanella)
The steps and any description are KEGG's general ones. This genome's genes are matched to them by orthology.
Class: Metabolism > Metabolism of other amino acids

## Reactions
* L-Asparagine => L-Aspartate. L-Asparagine + H2O <=> L-Aspartate + Ammonia (R00485, EC 3.5.1.1). Catalysed by L-asparaginase: ansA (GUY17_11425), ansB (GUY17_16780); L-asparaginase / beta-aspartyl-peptidase: GUY17_13200.
* 3-Cyano-L-alanine => gamma-Glutamyl-beta-cyanoalanine. 3-Cyano-L-alanine + L-Glutamate <=> gamma-Glutamyl-beta-cyanoalanine + H2O (R03970, EC 2.3.2.2). Catalysed by gamma-glutamyltranspeptidase / glutathione hydrolase: ggt (GUY17_12370).
* 3-Aminopropiononitrile => gamma-Glutamyl-beta-aminopropiononitrile. 3-Aminopropiononitrile + L-Glutamate <=> gamma-Glutamyl-beta-aminopropiononitrile + H2O (R03971, EC 2.3.2.2). Catalysed by gamma-glutamyltranspeptidase / glutathione hydrolase: ggt.
* Dhurrin => (S)-4-Hydroxymandelonitrile. Dhurrin + H2O <=> (S)-4-Hydroxymandelonitrile + beta-D-Glucose (R10035, EC 3.2.1.21). Catalysed by beta-glucosidase: GUY17_13775, GUY17_13830; beta-glucosidase: GUY17_13785.
* Glycine <=> L-Serine. 5,10-Methylenetetrahydrofolate + Glycine + H2O <=> Tetrahydrofolate + L-Serine (R00945, EC 2.1.2.1). Catalysed by glycine hydroxymethyltransferase: GUY17_05530.
* Prunasin => Mandelonitrile. Prunasin + H2O <=> Mandelonitrile + D-Glucose (R02558, EC 3.2.1.21). Catalysed by beta-glucosidase: GUY17_13775, GUY17_13830; beta-glucosidase: GUY17_13785.
* Amygdalin => Prunasin. Prunasin + D-Glucose <=> Amygdalin + H2O (R02985, EC 3.2.1.21). Catalysed by beta-glucosidase: GUY17_13775, GUY17_13830; beta-glucosidase: GUY17_13785.
* Lotaustralin => (2R)-2-Hydroxy-2-methylbutanenitrile. Lotaustralin + H2O <=> (2R)-2-Hydroxy-2-methylbutanenitrile + beta-D-Glucose (R10039, EC 3.2.1.21). Catalysed by beta-glucosidase: GUY17_13775, GUY17_13830; beta-glucosidase: GUY17_13785.
* Linamarin => Acetone cyanohydrin. Linamarin + H2O <=> Acetone cyanohydrin + beta-D-Glucose (R10040, EC 3.2.1.21). Catalysed by beta-glucosidase: GUY17_13775, GUY17_13830; beta-glucosidase: GUY17_13785.
